# Sulfur cycle - Rhizobium sp. Y9
KEGG pathway rhiy01320
Organism: Rhizobium sp. Y9 (Prokaryotes > Bacteria > Alphaproteobacteria > Rhizobium)
Derived from the reference map by orthology, which does not show that the pathway is active here.
Only part of this genome's gene assignments is listed here.
Class: Pathway map

Sulfur is one of the six most common chemical elements CHNOPS that constitute living organisms. This map shows a biogeochemical cycle of sulfur compounds and how different microorganisms are responsible for chemical transformations under different environments including atmospheric, hydrospheric and lithospheric environments. Details of chemical reactions and responsible enzymes are shown in map00920 for Sulfur metabolism. Here chemical transformations are represented by KEGG modules, including sulfur reduction from elemental sulfur to hydrogen sulfide by sulfur-reducing bacteria and archaea, sulfide oxidation from hydrogen sulfide to elemental sulfur by sulfur-oxidizing phototrophs, sulfur oxidataion from thiosulfate to sulfate by sulfur-oxidizing chemotrophs, dissimilatory sulfate reduction by sulfate-reducing bacteria and archaea, and assimilatory sulfate reduction by both prokaryotes and eukaryotes excluding animals.

## Assimilatory sulfate reduction, sulfate => H2S (module M00176, partly present)
(1) Sulfate => Adenylyl sulfate. ATP + Sulfate <=> Diphosphate + Adenylyl sulfate (R00529, EC 2.7.7.4). Catalysed by sulfate adenylyltransferase subunit 1: BLX90_02365; sulfate adenylyltransferase subunit 2: BLX90_02370.
(2) Adenylyl sulfate => 3'-Phosphoadenylyl sulfate. Reaction R00509.
(3) 3'-Phosphoadenylyl sulfate => Sulfite. Thioredoxin + 3'-Phosphoadenylyl sulfate <=> Thioredoxin disulfide + Sulfite + Adenosine 3',5'-bisphosphate (R02021, EC 1.8.4.8). Catalysed by phosphoadenosine phosphosulfate reductase: BLX90_02375.
(4) Sulfite => Hydrogen sulfide. Hydrogen sulfide + 3 NADP+ + 3 H2O <=> Sulfite + 3 NADPH + 3 H+ (R00858, EC 1.8.1.2). Catalysed by sulfite reductase (NADPH) flavoprotein alpha-component: BLX90_12325; sulfite reductase (NADPH) hemoprotein beta-component: BLX90_05600.

## Further reactions
* Hydrogen sulfide => L-Cysteine. O-Acetyl-L-serine + Hydrogen sulfide <=> L-Cysteine + Acetate (R00897, EC 2.5.1.47). Catalysed by cysteine synthase: BLX90_04290, BLX90_13100, BLX90_15010.

## Modules complete in this genome
* Cysteine biosynthesis, serine => cysteine (M00021)
